Peptide metabolism in Prevotella buccalis ATCC 35310
Subsystem of AGORA2 Prevotella buccalis ATCC 35310, a genome-scale metabolic model of Prevotella buccalis ATCC 35310, version 2.01. It holds 18 reactions and 3 genes.
Reactions are grouped by the subsystem they have in other AGORA2 strains.

1. Hydrolysis of L-alanyl-L-aspartate, EC 3.4.11.23
   L-alanyl-L-aspartate + H2O ⇌ L-alanine + L-aspartate  (cytoplasm)
   Genes: HMPREF0650_RS07700 or HMPREF0650_RS06595 or HMPREF0650_RS06990
   MetaNetX MNXR63966

2. Hydrolysis of L-alanyl-L-glutamine, EC 3.4.11.23
   L-alanyl-L-glutamine + H2O ⇌ L-alanine + L-glutamine  (cytoplasm)
   Genes: HMPREF0650_RS07700 or HMPREF0650_RS06595 or HMPREF0650_RS06990
   MetaNetX MNXR63967

3. Hydrolysis of L-alanyl-L-glutamate, EC 3.4.11.23
   L-alanyl-L-glutamate + H2O ⇌ L-alanine + L-glutamate  (cytoplasm)
   Genes: HMPREF0650_RS07700 or HMPREF0650_RS06990 or HMPREF0650_RS06595
   MetaNetX MNXR46338

4. Hydrolysis of L-alanylglycine, EC 3.4.11.23
   L-alanylglycine + H2O ⇌ L-alanine + Glycine  (cytoplasm)
   Genes: HMPREF0650_RS07700 or HMPREF0650_RS06990 or HMPREF0650_RS06595
   MetaNetX MNXR63968

5. Hydrolysis of L-alanyl-L-histidine, EC 3.4.11.23
   L-alanyl-L-histidine + H2O ⇌ L-alanine + L-histidine  (cytoplasm)
   Genes: HMPREF0650_RS07700 or HMPREF0650_RS06595 or HMPREF0650_RS06990
   MetaNetX MNXR63969

6. Hydrolysis of L-alanyl-L-leucine, EC 3.4.11.23
   L-alanyl-L-leucine + H2O ⇌ L-alanine + L-leucine  (cytoplasm)
   Genes: HMPREF0650_RS07700 or HMPREF0650_RS06990 or HMPREF0650_RS06595
   MetaNetX MNXR14387

7. Hydrolysis of L-alanyl-L-threonine, EC 3.4.11.23
   L-alanyl-L-threonine + H2O ⇌ L-alanine + L-threonine  (cytoplasm)
   Genes: HMPREF0650_RS07700 or HMPREF0650_RS06595 or HMPREF0650_RS06990
   MetaNetX MNXR80879

8. Hydrolysis of L-methionyl-L-alanine, EC 3.4.11.23
   H2O + L-methionyl-L-alanine ⇌ L-alanine + L-methionine  (cytoplasm)
   Genes: HMPREF0650_RS07700 or HMPREF0650_RS06990 or HMPREF0650_RS06595
   MetaNetX MNXR80876

9. Hydrolysis of Glycyl-L-methionine, EC 3.4.11.23
   Glycyl-L-methionine + H2O ⇌ Glycine + L-methionine  (cytoplasm)
   Genes: HMPREF0650_RS07700 or HMPREF0650_RS06595 or HMPREF0650_RS06990
   MetaNetX MNXR63965

10. Hydrolysis of Glycyl-L-asparagine, EC 3.4.11.23
   Glycyl-L-asparagine + H2O ⇌ L-asparagine + Glycine  (cytoplasm)
   Genes: HMPREF0650_RS07700 or HMPREF0650_RS06990 or HMPREF0650_RS06595
   MetaNetX MNXR63971

11. Hydrolysis of Glycyl-L-aspartate, EC 3.4.11.23
   Glycyl-L-aspartate + H2O ⇌ L-aspartate + Glycine  (cytoplasm)
   Genes: HMPREF0650_RS07700 or HMPREF0650_RS06595 or HMPREF0650_RS06990
   MetaNetX MNXR63975

12. Hydrolysis of Glycyl-L-glutamine, EC 3.4.11.23
   Glycyl-L-glutamine + H2O ⇌ L-glutamine + Glycine  (cytoplasm)
   Genes: HMPREF0650_RS07700 or HMPREF0650_RS06990 or HMPREF0650_RS06595
   MetaNetX MNXR63972

13. Hydrolysis of Glycyl-L-glutamate, EC 3.4.11.23
   Glycyl-L-glutamate + H2O ⇌ L-glutamate + Glycine  (cytoplasm)
   Genes: HMPREF0650_RS07700 or HMPREF0650_RS06990 or HMPREF0650_RS06595
   MetaNetX MNXR63973

14. Hydrolysis of Glycylleucine, EC 3.4.11.2
   Glycylleucine + H2O ⇌ Glycine + L-leucine  (cytoplasm)
   Genes: HMPREF0650_RS07700 or HMPREF0650_RS06990 or HMPREF0650_RS06595
   MetaNetX MNXR100349

15. Hydrolysis of Glycylphenylalanine, EC 3.4.11.2
   Glycylphenylalanine + H2O ⇌ Glycine + L-phenylalanine  (cytoplasm)
   Genes: HMPREF0650_RS07700 or HMPREF0650_RS06990 or HMPREF0650_RS06595
   MetaNetX MNXR100357

16. Hydrolysis of Prolylglycine, EC 3.4.13.18
   Glycylproline + H2O ⇌ Glycine + L-proline  (cytoplasm)
   Genes: HMPREF0650_RS07700 or HMPREF0650_RS06595 or HMPREF0650_RS06990
   MetaNetX MNXR100360

17. Hydrolysis of Glycyl-L-tyrosine, EC 3.4.11.23
   Glycyl-L-tyrosine + H2O ⇌ Glycine + L-tyrosine  (cytoplasm)
   Genes: HMPREF0650_RS07700 or HMPREF0650_RS06990 or HMPREF0650_RS06595
   MetaNetX MNXR29607

18. Gly-Cys aminopeptidase
   Gly-Cys + H2O → L-cysteine + Glycine  (cytoplasm)
   Genes: HMPREF0650_RS07700 or HMPREF0650_RS06595 or HMPREF0650_RS06990
   MetaNetX MNXR29604

Genes: HMPREF0650_RS07700, HMPREF0650_RS06595, HMPREF0650_RS06990